One subsystem of AGORA2 Streptococcus pneumoniae GA17301, a genome-scale metabolic model of Streptococcus pneumoniae GA17301, version 2.01: 11 reactions and 9 genes.

1. 3,4-Dihydroxy-2-butanone-4-phosphate synthase, EC 4.1.99.12
   D-ribulose 5-phosphate(2-) => 3,4-dihydroxy-2-butanone 4-phosphate + Formate + H+  (cytosol)
   Genes: 760785.3.174_6.peg

2. riboflavin synthase, EC 2.5.1.9
   4-(1-D-Ribitylamino)-5-aminouracil + 3,4-dihydroxy-2-butanone 4-phosphate => 6,7-Dimethyl-8-(1-D-ribityl)lumazine + 2 H2O + phosphate  (cytosol)
   Genes: 760785.3.173_8.peg

3. riboflavin synthase, EC 2.5.1.9
   2 6,7-Dimethyl-8-(1-D-ribityl)lumazine => 4-(1-D-Ribitylamino)-5-aminouracil + Riboflavin  (cytosol)
   Genes: 760785.3.175_10.peg

4. Riboflavin Kinase, EC 2.7.1.26
   ATP + Riboflavin => ADP + FMN + H+  (cytosol)
   Genes: 760785.3.1112_17_19.peg

5. FMN Adenylyltransferase, EC 2.7.7.2
   ATP + FMN + H+ => FAD + Diphosphate  (cytosol)
   Genes: 760785.3.1112_17_19.peg

6. diaminohydroxyphosphoribosylaminopryrimidine deaminase (25drapp), EC 3.5.4.26
   2,5-Diamino-6-(ribosylamino)-4-(3H)-pyrimidinone 5-phosphate + H2O + H+ => 5-Amino-6-(5-phosphoribosylamino)uracil + Ammonium  (cytosol)
   Genes: 760785.3.176_2_5.peg

7. 5-amino-6-(5-phosphoribosylamino)uracil reductase, EC 1.1.1.193
   5-Amino-6-(5-phosphoribosylamino)uracil + H+ + NADPH => 5-Amino-6-(5-phosphoribitylamino)uracil + NADP+  (cytosol)
   Genes: 760785.3.176_2_5.peg

8. Ferroxidase, EC 1.16.3.1
   4 Fe2+ + 4 H+ + O2 => 4 Fe3+ + 2 H2O  (cytosol)
   Genes: CN45_RS10660

9. GTP cyclohydrolase II, EC 3.5.4.25
   GTP + 3 H2O => 2,5-Diamino-6-hydroxy-4-(5-phosphoribosylamino)-pyrimidine + Formate + 2 H+ + Diphosphate  (cytosol)
   Genes: 760785.3.174_6.peg

10. diaminohydroxyphosphoribosylaminopyrimidine deaminase, EC 3.5.4.26
   2,5-Diamino-6-hydroxy-4-(5-phosphoribosylamino)-pyrimidine + H2O + H+ => 5-Amino-6-(5-phosphoribosylamino)uracil + Ammonium  (cytosol)
   Genes: CN45_RS04115 and CN45_RS04115

11. GTP diphosphokinase, EC 2.7.6.5
   ATP + GTP => AMP + Guanosine 3-diphosphate 5-triphosphate + H+  (cytosol)
   Genes: CN45_RS10930 or CN45_RS08415

Genes: 760785.3.176_2_5.peg, 760785.3.174_6.peg, CN45_RS04115, CN45_RS10660, 760785.3.1112_17_19.peg, CN45_RS10930, CN45_RS08415, 760785.3.173_8.peg, 760785.3.175_10.peg

Subsystem: Vitamin B2 metabolism